One subsystem of Geobacillus kaustophilus HTA426 SEED model (ModelSEED/ProjectNotebooks), a genome-scale metabolic model of Geobacillus kaustophilus HTA426: 6 reactions and 5 genes.

- ATP + Glycerol <-> ADP + Glycerol-3-phosphate in the cytosol. ATP:glycerol 3-phosphotransferase (EC 2.7.1.30), encoded by peg.209.
- H2O + Glycerophosphoethanolamine <-> Glycerol-3-phosphate + Aminoethanol in the cytosol. sn-Glycero-3-phosphoethanolamine glycerophosphohydrolase (EC 3.1.4.2), encoded by (peg.663) or (peg.998).
- NAD + Glycerol-3-phosphate <-> NADH + H+ + Glycerone-phosphate in the cytosol. sn-Glycerol-3-phosphate:NAD+ 2-oxidoreductase (EC 1.1.1.8), encoded by peg.1030.
- FAD + Glycerol-3-phosphate <-> Glycerone-phosphate + FADH2 in the cytosol. sn-Glycerol-3-phosphate:(acceptor) 2-oxidoreductase (EC 1.1.99.5), encoded by peg.1117.
- NADP + Glycerol-3-phosphate <-> NADPH + H+ + Glycerone-phosphate in the cytosol. sn-Glycerol-3-phosphate:NADP+ 2-oxidoreductase (EC 1.1.1.94), encoded by peg.1030.
- H2O + Glycerophosphocholine <-> Glycerol-3-phosphate + Choline in the cytosol. sn-Glycero-3-phosphocholine glycerophosphohydrolase (EC 3.1.4.2), encoded by (peg.663) or (peg.998).

Subsystem: Glycerol and Glycerol-3-phosphate Uptake and Utilization